One subsystem of 938288.17 (emmamglass/ProbioticsAndWomensHealth), a genome-scale metabolic model of Fenollaria massiliensis: 6 reactions and 6 genes.
The model file names no subsystems; reactions are grouped by the subsystem or pathway that their identifiers have in BiGG, VMH, KEGG or MetaCyc, so a group may be only a fragment of its pathway.
The model names genes by KEGG entries, such as pbq:C3V37_06590. These are probably homologs, not this organism's own genes.

1. L-Fuculose-1-Phosphate Lactaldehyde-Lyase, EC 4.1.2.17
   L-Fuculose1-phosphate ⇌ L-Lactaldehyde + Glycerone-phosphate  (cytosol)
   Genes: pbq:C3V37_06590

2. D-Fructose 1-phosphate D-glyceraldehyde-3-phosphate-lyase, EC 4.1.2.13
   D-fructose-1-phosphate ⇌ D-Glyceraldehyde + Glycerone-phosphate  (cytosol)
   Genes: pbq:C3V37_07195

3. Protein-N(pai)-phosphohistidine:sugar N(pai)-phosphotransferase, EC 2.7.1.69
   D-Mannitol + Protein N-pros-phosphohistidine ⇌ 1-O-phosphonato-D-mannitol + Protein histidine  (cytosol)
   Genes: dat:HRM2_08670

4. Protein-N(pai)-phosphohistidine:sugar N(pai)-phosphotransferase, EC 2.7.1.69
   D-Fructose + Protein N-pros-phosphohistidine ⇌ D-fructose-1-phosphate + Protein histidine  (cytosol)
   Genes: vbs:EGM51_02245

5. D-Allose-6-Phosphate Aldose-Ketose-Isomerase, EC 5.3.1.-
   D-Allose 6-phosphate ⇌ Allulose 6-phosphate  (cytosol)
   Genes: pbq:C3V37_03100

6. beta-D-Fructan fructohydrolase, EC 3.2.1.80
   Levan + H2O ⇌ D-Fructose  (cytosol)
   Genes: cpat:CLPA_c07400

Genes: pbq:C3V37_07195, pbq:C3V37_06590, dat:HRM2_08670, pbq:C3V37_03100, vbs:EGM51_02245, cpat:CLPA_c07400

Subsystem: Fructose and mannose metabolism